filtered-Reactions.tbl (DriesClose/Validation-PaRMMoSaHN): alkane oxidation
Organism: an organism or community that the file does not name
24 reactions and 1 gene.

reaction | equation | compartment | EC | gene rule | PMID
2,5-dioxopentanoate:NADP+ 5-oxidoreductase | H2O + NADP + 2,5-Dioxopentanoate ⇌ 2 H+ + 2-Oxoglutarate + NADPH | cytosol | 1.2.1.3, 1.1.1.70 | MAHDIM_12250 | -
Acetaldehyde:NAD+ oxidoreductase | H2O + NAD + Acetaldehyde → 2 H+ + NADH + Acetate | cytosol | 1.2.1.3, 1.1.1.70 | MAHDIM_12250 | -
3-aminopropanal:NAD+ oxidoreductase | 2 H+ + NADH + beta-Alanine ⇌ H2O + NAD + 3-Aminopropanal | cytosol | 1.2.1.3, 1.1.1.70 | MAHDIM_12250 | -
D-Glyceraldehyde:NAD+ oxidoreductase | H2O + NAD + D-Glyceraldehyde → 2 H+ + NADH + Glycerate | cytosol | 1.2.1.3, 1.1.1.70 | MAHDIM_12250 | -
4-Aminobutyraldehyde:NAD+ oxidoreductase | H2O + NADP + 4-Aminobutanal → 2 H+ + NADPH + GABA | cytosol | 1.2.1.3, 1.1.1.70 | MAHDIM_12250 | -
4-aminobutanal:NAD+ 1-oxidoreductase | H2O + NAD + 4-Aminobutanal → 2 H+ + NADH + GABA | cytosol | 1.2.1.3, 1.1.1.70 | MAHDIM_12250 | -
Indole-3-acetaldehyde:NAD+ oxidoreductase | H2O + NAD + Indoleacetaldehyde ⇌ 2 H+ + NADH + Indoleacetate | cytosol | 1.2.1.3, 1.1.1.70 | MAHDIM_12250 | -
2-Propyn-1-al:NAD+ oxidoreductase | H2O + NAD + 2-Propyn-1-al ⇌ 2 H+ + NADH + Propynoate | cytosol | 1.2.1.3, 1.1.1.70 | MAHDIM_12250 | -
D-Glucuronolactone:NAD+ oxidoreductase | 2 H2O + NAD + Glucurone → 3 H+ + NADH + D-Glucarate | cytosol | 1.2.1.3, 1.1.1.70 | MAHDIM_12250 | -
4-Trimethylammoniobutanal:NAD+ 1-oxidoreductase | H2O + NAD + 4-Trimethylammoniobutanal ⇌ 2 H+ + NADH + gamma-butyrobetaine | cytosol | 1.2.1.3, 1.1.1.70 | MAHDIM_12250 | -
3,4-Dihydroxyphenylacetaldehyde:NAD+ oxidoreductase | H2O + NAD + Protocatechuatealdehyde ⇌ 2 H+ + NADH + Homoprotocatechuate | cytosol | 1.2.1.3, 1.1.1.70 | MAHDIM_12250 | -
(S)-Methylmalonate semialdehyde:NAD+ oxidoreductase | H2O + NAD + 3-Oxo-2-methylpropanoate ⇌ 2 H+ + NADH + Methylmalonate | cytosol | 1.2.1.3, 1.1.1.70 | MAHDIM_12250 | -
Imidazole acetaldehyde:NAD+ oxidoreductase | H2O + NAD + Imidazole acetaldehyde ⇌ 2 H+ + NADH + 4-Imidazoleacetate | cytosol | 1.2.1.3, 1.1.1.70 | MAHDIM_12250 | -
3alpha,7alpha-Dihydroxy-5beta-cholestan-26-al:NAD+ oxidoreductase | H2O + NAD + 3alpha,7alpha-Dihydroxy-5beta-cholestan-26-al ⇌ 2 H+ + NADH + 3alpha,7alpha-Dihydroxy-5beta-cholestanate | cytosol | 1.2.1.3, 1.1.1.70 | MAHDIM_12250 | -
3,4-Dihydroxymandelaldehyde:NAD+ oxidoreductase | H2O + NAD + 3,4-Dihydroxymandelaldehyde ⇌ 2 H+ + NADH + Dihydroxymandelic acid | cytosol | 1.2.1.3, 1.1.1.70 | MAHDIM_12250 | -
3-Methoxy-4-hydroxyphenylglycolaldehyde:NAD+ oxidoreductase | H2O + NAD + 3-Methoxy-4-hydroxyphenylglycolaldehyde ⇌ 2 H+ + NADH + Vanillylmandelic acid | cytosol | 1.2.1.3, 1.1.1.70 | MAHDIM_12250 | -
5-Hydroxyindoleacetaldehyde:NAD+ oxidoreductase | H2O + NAD + 5-Hydroxyindoleacetaldehyde ⇌ 2 H+ + NADH + 5-Hydroxyindoleacetate | cytosol | 1.2.1.3, 1.1.1.70 | MAHDIM_12250 | -
N4-Acetylaminobutanal:NAD+ oxidoreductase | H2O + NAD + N4-Acetylaminobutanal ⇌ 2 H+ + NADH + 4-Acetamidobutanoate | cytosol | 1.2.1.3, 1.1.1.70 | MAHDIM_12250 | -
Chloroacetaldehyde:NAD+ oxidoreductase | H2O + NAD + 2-Chloroethanal ⇌ 2 H+ + NADH + Chloroacetic acid | cytosol | 1.2.1.3, 1.1.1.70 | MAHDIM_12250 | -
Aldehyde:NAD+ oxidoreductase | H2O + NAD + Perillaldehyde ⇌ 2 H+ + NADH + Perillic acid | cytosol | 1.2.1.3, 1.1.1.70 | MAHDIM_12250 | -
1-octanal dehydrogenase (NAD+) | H2O + NAD + octanal ⇌ 2 H+ + NADH + octanoate | cytosol | 1.2.1.3, 1.1.1.70 | MAHDIM_12250 | -
aldehyde dehydrogenase, putative / antiquitin, putative | H2O + NADP + Acetaldehyde → 2 H+ + NADPH + Acetate | cytosol | 1.2.1.3, 1.1.1.70 | MAHDIM_12250 | -
3-Butyn-1-al:NAD+ oxidoreductase | H2O + NAD + 3-Butyn-1-al ⇌ 2 H+ + NADH + 3-Butynoate | cytosol | 1.2.1.3, 1.1.1.70 | MAHDIM_12250 | -
ALDEHYDE DEHYDROGENASE | H2O + NAD + 2-Oxopropanal → 2 H+ + Pyruvate + NADH | cytosol | 1.2.1.3, 1.1.1.70 | MAHDIM_12250 | -